SRR9220645.asm1 (Gibbons-Lab/2021_microbiome_course_data): genome-scale metabolic model of an organism or community that the file does not name
File SRR9220645.asm1.xml.gz in the GitHub repository Gibbons-Lab/2021_microbiome_course_data.
Description: This model was built with CarveMe version 1.5.1

The model has 2361 reactions, 1412 metabolites and 745 genes. Metabolites by compartment: cytosol 922, extracellular space 269, periplasm 221.
The model file names no subsystems; reactions are grouped by the subsystem or pathway that their identifiers have in BiGG, VMH, KEGG or MetaCyc, so a group may be only a fragment of its pathway.

Subsystems (reactions, genes):
- Exchange and demand reactions: 267, 0
- Transport: 210, 200
- Transport, Inner Membrane: 198, 128
- Alternate Carbon Metabolism: 112, 97
- Cofactor and Prosthetic Group Biosynthesis: 103, 77
- Nucleotide Salvage Pathway: 96, 49
- Glycerophospholipid metabolism: 95, 17
- Transport, Outer Membrane Porin: 79, 2
- Transport, extracellular: 54, 55
- Inorganic Ion Transport and Metabolism: 53, 61
- Amino Acid Metabolism: 51, 21
- Nucleotide Metabolism: 50, 21
- Reactions with no subsystem: 44, 32
- Cell Envelope Biosynthesis: 40, 26
- Arginine and proline metabolism: 33, 21
- Purine and Pyrimidine Biosynthesis: 29, 33
- Murein Recycling: 28, 13
- Glycolysis / Gluconeogenesis: 26, 41
- Methionine Metabolism: 25, 19
- Tyrosine, Tryptophan, and Phenylalanine Metabolism: 24, 28
- Transport, Outer Membrane: 23, 0
- PHAs Metabolism: 23, 1
- Pyruvate metabolism: 22, 28
- Cofactor and Prosthetic Group Metabolism: 21, 23
- Valine, leucine, and isoleucine metabolism: 19, 9
- Carbohydrates and related molecules: 18, 13
- Oxidative Phosphorylation: 18, 24
- Cysteine Metabolism: 17, 15
- Amino acids and related molecules: 17, 9
- Butanoate metabolism: 15, 12
- Purine metabolism: 15, 10
- Threonine and Lysine Metabolism: 15, 19
- Membrane Lipid Metabolism: 14, 11
- Pentose phosphate pathway: 14, 18
- Carbohydrate Metabolism: 13, 13
- Murein Biosynthesis: 13, 6
- Folate Metabolism: 13, 11
- Fatty Acid Metabolism: 13, 4
- Lipid Metabolism: 12, 7
- ATP-driven transport: 12, 17
- Glycine and Serine Metabolism: 11, 14
- Histidine metabolism: 11, 3
- Nucleotides and nucleic acids: 10, 7
- Xenobiotic tolerance: 10, 3
- Valine, leucine and isoleucine degradation: 9, 8
- Citric Acid Cycle: 9, 9
- Alanine and Aspartate Metabolism: 9, 15
- Nitrogen metabolism: 9, 7
- Lysine metabolism: 8, 3
- Iron uptake and metabolism: 8, 4
- Pyrimidine metabolism: 8, 6
- Glutamate metabolism: 8, 14
- Metabolite Repair: 8, 1
- Alternate Carbon, Levulinate Metabolism: 7, 1
- Starch and sucrose metabolism: 7, 9
- Methylglyoxal Metabolism: 7, 12
- Secondary transporters: 7, 6
- Glycine, serine and threonine metabolism: 7, 9
- Fructose and mannose metabolism: 7, 11
- Sterol Biosynthesis: 7, 4
- Transport, ABC system: 6, 9
- Nucleotides: 6, 4
- Aromatic Compound degradation: 6, 2
- Alternate Carbon and Nitrogen source, Amines and Polyamines Metabolism: 6, 2
- Pyrimidine catabolism: 6, 2
- Galactose metabolism: 6, 5
- Folate biosynthesis: 6, 1
- Central Metabolism: 5, 3
- Aromatic Compounds Degradation, B Ketoadipate pathway: 5, 1
- Transport of unknown mechanism: 5, 1
- Energy Production and Conversion: 5, 6
- Vitamins and Cofactor Biosynthesis: 5, 2
- PEP-dependent transporter: 5, 16
- Cell Wall/Membrane/Envelope Metabolism: 5, 5
- Glyoxylate and dicarboxylate metabolism: 5, 9
- Fatty acid activation: 5, 2
- Selenoamino acid metabolism: 4, 3
- Redox Metabolism: 4, 5
- Phenylalanine, tyrosine and tryptophan biosynthesis: 4, 4
- Propanoate metabolism: 4, 2
- Transport, solvent extrusion: 4, 2
- Membrane bioenergetics: 4, 6
- Fatty acid synthesis: 4, 8
- Mannan Metabolism: 4, 1
- Xylan Metabolism: 4, 1
- Glyoxylate Metabolism: 4, 4
- Anaplerotic Reactions: 4, 3
- Vitamin B6 metabolism: 4, 1
- Riboflavin metabolism: 3, 4
- Purine metabolism (De novo): 3, 4
- Glycerolipid metabolism: 3, 6
- Other Amino Acid Metabolism: 3, 3
- Nicotinate and nicotinamide metabolism: 3, 3
- Cell Envelope Biosynthesis, Cellulose Metabolism: 3, 1
- Lysine biosynthesis: 3, 4
- One carbon pool by folate: 3, 2
- Polyprenyl Metabolism: 3, 2
- Lipids: 3, 7
- Terpenoid backbone biosynthesis: 3, 2
- Inositol phosphate metabolism: 3, 2
- NAD Metabolism: 3, 3
- Thiamine metabolism: 3, 2
- Ubiquinone and other terpenoid-quinone biosynthesis: 2, 1
- Benzoate degradation: 2, 3
- Stickland Reaction: 2, 3
- Tryptophan metabolism: 2, 5
- ROS Detoxification: 2, 2
- Alternate Carbon, Ascorbate and Aldarate Metabolism: 2, 1
- Phosphate and sulfur: 2, 0
- Cholesterol metabolism: 2, 4
- Putative Transporters: 2, 1
- Glucan Metabolism: 2, 1
- Glutathione metabolism: 2, 1
- Biomass and maintenance functions: 2, 3
- TCA cycle: 2, 7
- Gluconeogenesis: 2, 2
- Aromatic Compounds Degradation, Phenylacetyl CoA Catabolom: 2, 1
- Aminosugar metabolism: 2, 4
- 1 2 Propanediol Catabolism: 1, 0
- Urea cycle and metabolism of amino groups: 1, 0
- PHB byosynthesis: 1, 1
- Aminosugars metabolism: 1, 1
- Amino acid metabolism: Valine, Leucine and Isoleucine biosynthesis: 1, 2
- Alternate Carbon, Butanediol Metabolism: 1, 2
- Pyruvate Met: 1, 1
- Vitamins & Cofactor Biosynthesis: 1, 0
- Coenzymes and prosthetic groups: 1, 1
- IMP Biosynthesis: 1, 2
- Lysine degradation: 1, 0
- Cofactor and Prosthetic Group Biosynthesis, Pantothenate and CoA Biosynthesis: 1, 1
- Sulfur metabolism: 1, 1
- Pentose and glucuronate interconversions: 1, 2
- ARG transport: 1, 1
- Alternate Carbon and Nitrogen source, Ectoine Metabolism: 1, 1
- Alternate Carbon and Nitrogen source, D Amino acids Metabolism: 1, 0
- Pyrimidine Biosynthesis: 1, 1
- Methionine Salvage: 1, 0
- Fatty Acid Degradation: 1, 2
- Vitamin B12 and protoheme metabolism: 1, 0
- Teichoic acid biosynthesis: 1, 1
- Sulfite metabolism: 1, 0
- ICIT transport: 1, 1
- Fatty acid elongation: 1, 8
- L-alpha-aminoadipic acid (L-AAA) biosynthesis: 1, 0
- Laminarine Metabolism: 1, 1
- Membrane Metabolism: 1, 1
- Cofactor and Prosthetic Group Biosynthesis, Terpenoid backbone biosynthesis: 1, 1
- Alanine, aspartate and glutamate metabolism: 1, 0
- Other: 1, 0
- ORN transport: 1, 1
- Phenylalanine metabolism: 1, 0
- Aromatic Compounds Degradation, Homogentisate pathway: 1, 0
- Pantothenate and CoA biosynthesis: 1, 0
- CoA Biosynthesis: 1, 1
- Translation: 1, 2
- Raffinose Metabolism: 1, 1
- Oxidoreduction of electron transfer metabolites: 1, 2
- Amino sugar and nucleotide sugar metabolism: 1, 1
- Channel-type facilitator: 1, 4

Biomass reaction Biomass reaction: 0.000223 10-Formyltetrahydrofolate + 0.513689 L-Alanine + 0.000223 S-Adenosyl-L-methionine + 0.295792 L-Arginine + 0.241055 L-Asparagine + 0.241055 L-Aspartate + 54.1248 ATP + 0.005205 Calcium + 0.005205 Chloride + 0.000576 Coenzyme A + 0.0001 Co2+ + 0.133508 CTP + 0.000709 Copper + 0.09158 L-Cysteine + 0.026166 DATP + 0.027017 DCTP + 0.027017 DGTP + 0.026166 DTTP + 0.000223 Flavin adenine dinucleotide oxidized + 0.006715 Fe2+ + 0.007808 Iron (Fe3+) + 0.26316 L-Glutamine + 0.26316 L-Glutamate + 0.612638 Glycine + 0.215096 GTP + 48.6015 H2O + 0.094738 L-Histidine + 0.290529 L-Isoleucine + 0.195193 Potassium + 0.450531 L-Leucine + 0.343161 L-Lysine + 0.153686 L-Methionine + 0.008675 Magnesium + 0.000223 5,10-Methylenetetrahydrofolate + 0.000691 Manganese + 0.0001 Menaquinol 8 + 0.001831 Nicotinamide adenine dinucleotide + 0.000447 Nicotinamide adenine dinucleotide phosphate + 0.185265 L-Phenylalanine + 0.221055 L-Proline + 0.000223 Pyridoxal 5'-phosphate + 0.000223 Riboflavin C17H20N4O6 + 0.215792 L-Serine + 0.004338 Sulfate + 0.000223 5,6,7,8-Tetrahydrofolate + 0.000223 Thiamine diphosphate + 0.253687 L-Threonine + 0.056843 L-Tryptophan + 0.137896 L-Tyrosine + 0.1 Undecaprenyl-diphospho-N-acetylmuramoyl-(N-acetylglucosamine)-L-ala-D-glu-meso-2,6-diaminopimeloyl-D-ala-D-ala + 0.144104 UTP + 0.423162 L-Valine + 0.000341 Zinc => 53.95 ADP + 53.95 H+ + 53.9457 Phosphate + 0.773903 Diphosphate